Pentose phosphate pathway in Bacillus cereus F
Subsystem of AGORA2 Bacillus cereus F, a genome-scale metabolic model of Bacillus cereus F, version 2.01. It holds 24 reactions and 47 genes.

1. Deoxyribokinase (DRBK), EC 2.7.1.15
   ATP + 2-deoxy-D-ribose -> 2-deoxy-D-ribose 5-phosphate(2-) + ADP + proton  (cytosol)
   Genes: MW1_RS03260 or WP_016716469.1

2. 2-Deoxy-D-ribose-5-phosphate acetaldehyde-lyase (DRPAr), EC 4.1.2.4
   2-deoxy-D-ribose 5-phosphate(2-) <-> Acetaldehyde + Glyceraldehyde 3-phosphate  (cytosol)
   Genes: MW1_RS09510

3. Transaldolase (TALA), EC 2.2.1.2
   Glyceraldehyde 3-phosphate + Sedoheptulose 7-phosphate <-> D-Erythrose 4-phosphate + D-Fructose 6-phosphate  (cytosol)
   Genes: (MW1_RS03285 or MW1_RS16415 or WP_000667661.1) or (WP_016716582.1 or WP_016716974.1 or WP_016717164.1)

4. Sedoheptulose 1,7-bisphosphate D-glyceraldehyde-3-phosphate-lyase (FBA3), EC 4.1.2.13
   Sedoheptulose 1,7-bisphosphate <-> Dihydroxyacetone phosphate + D-Erythrose 4-phosphate  (cytosol)
   Genes: MW1_RS26800

5. Transketolase (TKT2), EC 2.2.1.1
   D-Erythrose 4-phosphate + D-xylulose 5-phosphate(2-) <-> D-Fructose 6-phosphate + Glyceraldehyde 3-phosphate  (cytosol)
   Genes: WP_000019785.1 or MW1_RS16425 or WP_016718105.1 or MW1_RS17850

6. D-xylulose-5-phosphate:thiamin diphosphate glycolaldehydetransferase (TDPGAT)
   proton + Thiamine diphosphate + D-xylulose 5-phosphate(2-) <-> alpha,beta-Dihydroxyethyl-ThDP + Glyceraldehyde 3-phosphate  (cytosol)
   Genes: WP_000366448.1

7. Transketolase (TKT1), EC 2.2.1.1
   alpha-D-Ribose 5-phosphate + D-xylulose 5-phosphate(2-) <-> Glyceraldehyde 3-phosphate + Sedoheptulose 7-phosphate  (cytosol)
   Genes: WP_000019785.1 or MW1_RS16425 or WP_016718105.1 or MW1_RS17850

8. ATPSedoheptulose 7-phosphate 1-phosphotransferase (PFK_3), EC 2.7.1.11
   ATP + Sedoheptulose 7-phosphate -> ADP + proton + Sedoheptulose 1,7-bisphosphate  (cytosol)
   Genes: MW1_RS23030 or (MW1_RS00050 or WP_000148224.1 or MW1_RS00045)

9. 2-Deoxy-D-Ribose 1-Phosphate 1, 5-Phosphomutase Ec:5.4.2.7 (r0570)
   2-Deoxy-D-ribose 1-phosphate <-> 2-deoxy-D-ribose 5-phosphate(2-)  (cytosol)
   Genes: (WP_001046082.1 or MW1_RS20245) or (MW1_RS11345 or WP_000902137.1)

10. beta-D-Glucose-6-phosphateNADP+ 1-oxoreductase (G6PBDH), EC 1.1.1.49
   beta-D-glucose 6-phosphate + Nicotinamide adenine dinucleotide phosphate <-> 6-phospho-D-glucono-1,5-lactone + proton + Nicotinamide adenine dinucleotide phosphate - reduced  (cytosol)
   Genes: MW1_RS16430 or WP_016718106.1

11. 6-Phosphogluconolactonase (PGL), EC 3.1.1.31
   6-phospho-D-glucono-1,5-lactone + Water -> 6-Phospho-D-gluconate + proton  (cytosol)
   Genes: MW1_RS16400

12. Phosphogluconate Dehydrogenase (GND), EC 1.1.1.351, 1.1.1.44
   6-Phospho-D-gluconate + Nicotinamide adenine dinucleotide phosphate -> Carbon dioxide + Nicotinamide adenine dinucleotide phosphate - reduced + D-ribulose 5-phosphate(2-)  (cytosol)
   Genes: MW1_RS11205 or MW1_RS16420

13. Ribulose 5-Phosphate 3-Epimerase (RPE), EC 5.1.3.1
   D-ribulose 5-phosphate(2-) <-> D-xylulose 5-phosphate(2-)  (cytosol)
   Genes: (MW1_RS18675 or WP_000589966.1) or (WP_016716881.1 or WP_016718974.1 or MW1_RS26435 or MW1_RS06425)

14. Ribose-5-Phosphate Isomerase (RPI), EC 5.3.1.6
   alpha-D-Ribose 5-phosphate <-> D-ribulose 5-phosphate(2-)  (cytosol)
   Genes: (MW1_RS13475 or WP_016717680.1) or MW1_RS26705 or WP_000869919.1

15. phosphogluconate dehydrogenase, NAD-dependent (GND2)
   6-Phospho-D-gluconate + Nicotinamide adenine dinucleotide -> Carbon dioxide + Nicotinamide adenine dinucleotide - reduced + D-ribulose 5-phosphate(2-)  (cytosol)
   Genes: MW1_RS11205 or MW1_RS16420

16. glucose 6-phosphate dehydrogenase (G6PDH2)
   D-Glucose 6-phosphate + Nicotinamide adenine dinucleotide phosphate -> 6-phospho-D-glucono-1,5-lactone + proton + Nicotinamide adenine dinucleotide phosphate - reduced  (cytosol)
   Genes: MW1_RS16430 or WP_016718106.1

17. beta-D-Glucose:NAD+ 1-oxoreductase (GNOX), EC 1.1.1.47
   beta D-glucose + Nicotinamide adenine dinucleotide <-> Gluconolactone + proton + Nicotinamide adenine dinucleotide - reduced  (cytosol)
   Genes: (MW1_RS23620 or MW1_RS19730) or (MW1_RS23620 or MW1_RS19730)

18. D-Glucono-1,5-lactone lactonohydrolase (G15LACH), EC 3.1.1.17
   Gluconolactone + Water <-> D-gluconate + proton  (cytosol)
   Genes: MW1_RS12610

19. gluconokinase (GNK), EC 2.7.1.12
   ATP + D-gluconate -> 6-Phospho-D-gluconate + ADP + proton  (cytosol)
   Genes: (MW1_RS11195 or MW1_RS16405) or (MW1_RS16405 or MW1_RS11195)

20. beta-D-Glucose:NADP+ 1-oxoreductase (GNOXy), EC 1.1.1.47
   beta D-glucose + Nicotinamide adenine dinucleotide phosphate <-> Gluconolactone + proton + Nicotinamide adenine dinucleotide phosphate - reduced  (cytosol)
   Genes: (MW1_RS23620 or MW1_RS19730) or (MW1_RS23620 or MW1_RS19730)

21. Phosphopentomutase (PPM), EC 5.4.2.-, 5.4.2.2, 5.4.2.7
   alpha-D-Ribose 1-phosphate <-> alpha-D-Ribose 5-phosphate  (cytosol)
   Genes: (WP_001046082.1 or MW1_RS20245) or (MW1_RS11345 or WP_000902137.1)

22. Phosphoribosylpyrophosphate Synthetase (PRPPS), EC 2.7.6.1
   ATP + alpha-D-Ribose 5-phosphate <-> AMP + proton + 5-Phospho-alpha-D-ribose 1-diphosphate  (cytosol)
   Genes: WP_000107420.1 or MW1_RS00220

23. Ribokinase (RBK), EC 2.7.1.15
   ATP + D-ribose -> ADP + proton + alpha-D-Ribose 5-phosphate  (cytosol)
   Genes: WP_016716469.1 or MW1_RS03260

24. D-Ribulokinase (RBK_D), EC 2.7.1.47
   ATP + D-ribulose -> ADP + proton + D-ribulose 5-phosphate(2-)  (cytosol)
   Genes: WP_001056112.1 or MW1_RS01930

Genes: MW1_RS03260, WP_016716469.1, MW1_RS09510, MW1_RS26800, MW1_RS12610, MW1_RS16430, WP_016718106.1, MW1_RS11205, MW1_RS16420, MW1_RS11195, MW1_RS16405, MW1_RS23620, MW1_RS19730, MW1_RS23030, MW1_RS00050, WP_000148224.1, MW1_RS00045, MW1_RS16400, WP_001046082.1, MW1_RS20245, MW1_RS11345, WP_000902137.1, WP_000107420.1, MW1_RS00220, WP_001056112.1, MW1_RS01930, MW1_RS18675, WP_000589966.1, WP_016716881.1, WP_016718974.1, MW1_RS26435, MW1_RS06425, MW1_RS13475, WP_016717680.1, MW1_RS26705, WP_000869919.1, MW1_RS03285, MW1_RS16415, WP_000667661.1, WP_016716582.1, WP_016716974.1, WP_016717164.1, WP_000366448.1, WP_000019785.1, MW1_RS16425, WP_016718105.1, MW1_RS17850